# Cardiolipin Biosynthesis CL(i-13:0/18:0/i-18:0/i-18:0) (SMP0240138)

Organism: Homo sapiens
Category: Metabolite Pathway / Metabolic

## Description
Cardiolipin (CL) is an important component of the inner mitochondrial membrane where it constitutes about 20% of the total lipid composition. It is essential for the optimal function of numerous enzymes that are involved in mitochondrial energy metabolism (Wikipedia). Cardiolipin biosynthesis occurs mainly in the mitochondria, but there also exists an alternative synthesis route for CDP-diacylglycerol that takes place in the endoplasmic reticulum. This second route may supplement this pathway. All membrane-localized enzymes are coloured dark green in the image. First, dihydroxyacetone phosphate (or glycerone phosphate) from glycolysis is used by the cytosolic enzyme glycerol-3-phosphate dehydrogenase [NAD(+)] to synthesize sn-glycerol 3-phosphate. Second, the mitochondrial outer membrane enzyme glycerol-3-phosphate acyltransferase esterifies an acyl-group to the sn-1 position of sn-glycerol 3-phosphate to form 1-acyl-sn-glycerol 3-phosphate (lysophosphatidic acid or LPA). Third, the enzyme 1-acyl-sn-glycerol-3-phosphate acyltransferase converts LPA into phosphatidic acid (PA or 1,2-diacyl-sn-glycerol 3-phosphate) by esterifying an acyl-group to the sn-2 position of the glycerol backbone. PA is then transferred to the inner mitochondrial membrane to continue cardiolipin synthesis. Fourth, magnesium-dependent phosphatidate cytidylyltransferase catalyzes the conversion of PA into CDP-diacylglycerol. Fifth, CDP-diacylglycerol--glycerol-3-phosphate 3-phosphatidyltransferase synthesizes phosphatidylglycerophosphate (PGP). Sixth, phosphatidylglycerophosphatase and protein-tyrosine phosphatase dephosphorylates PGP to form phosphatidylglycerol (PG). Last, cardiolipin synthase catalyzes the synthesis of cardiolipin by transferring a phosphatidyl group from a second CDP-diacylglycerol to PG. It requires a divalent metal cation cofactor.

## Reactions among these elements
1. Dihydroxyacetone phosphate + NADH => Glycerol 3-phosphate + NAD; catalyst: Glycerol-3-phosphate dehydrogenase [NAD(+)], cytoplasmic (GPD1)
2. Isotridecanoyl-CoA + Glycerol 3-phosphate => Coenzyme A + LysoPA(i-13:0/0:0); catalyst: Glycerol-3-phosphate acyltransferase (GPAM)

## Proteins
Glycerol-3-phosphate dehydrogenase [NAD(+)], cytoplasmic (GPD1, P21695); 1-Acyl-sn-glycerol-3-phosphate acyltransferase epsilon (AGPAT5, Q9NUQ2); Phosphatidate cytidylyltransferase 2 (CDS2, O95674); CDP-diacylglycerol--glycerol-3-phosphate 3-phosphatidyltransferase, mitochondrial (PGS1, Q32NB8); Phosphatidylglycerophosphatase and protein-tyrosine phosphatase 1 (PTPMT1, Q8WUK0); Cardiolipin synthase (CRLS1, Q9UJA2); Glycerol-3-phosphate acyltransferase

## Genes in the diagram
GPAM

## Metabolites
CDP-DG(i-18:0/i-18:0); Coenzyme A; Cytidine monophosphate; Cytidine triphosphate; Dihydroxyacetone phosphate; Glycerol 3-phosphate; Hydrogen Ion; Isotridecanoyl-CoA; LysoPA(i-13:0/0:0); NAD; NADH; PG(16:0/16:0); Phosphate; Pyrophosphate; Stearoyl-CoA; Water

## References
PMID 16678169, PMID 21173190, PMID 22409430, PMID 16460752, PMID 24549054, PMID 7772607, PMID 14702039, PMID 17974005